1,4-dimethylbenzene degradation to 4-methylbenzoate in an organism or community that the file does not name
Subsystem of Fischerella-sp-NIES-3754 (paromita98/RECONSTRUCTION-OF-GENOME-SCALE-METABOLIC-MODEL), a genome-scale metabolic model of an organism or community that the file does not name. It holds 8 reactions and 4 genes.

reaction | equation | compartment | EC | gene rule | PMID
4-hydroxybenzaldehyde:NAD+ oxidoreductase | H2O + NAD + p-Hydroxybenzaldehyde ⇌ 2 H+ + NADH + 4-Hydroxybenzoate | cytosol | 1.2.1.28 | NZ_AP017305_1_109127_107763 or NZ_AP017305_1_5547762_5546326 or NZ_AP017305_1_5583304_5581871 | -
Benzaldehyde:NAD+ oxidoreductase | H2O + NAD + Benzaldehyde ⇌ 2 H+ + NADH + Benzoate | cytosol | 1.2.1.28 | NZ_AP017305_1_109127_107763 or NZ_AP017305_1_5547762_5546326 or NZ_AP017305_1_5583304_5581871 | -
Phenylethylalcohol:NAD+ oxidoreductase | NAD + 2-phenylethanol ⇌ H+ + NADH + alpha-Tolualdehyde | cytosol | 1.1.1.1 | - | -
4-Hydroxyphenylethanol:NAD+ oxidoreductase | NAD + Tyrosol ⇌ H+ + NADH + 4-Hydroxyphenylacetaldehyde | cytosol | 1.1.1.1 | - | -
p-Methylbenzaldehyde:NADP+ oxidoreductase | H2O + NADP + p-Tolualdehyde ⇌ 2 H+ + NADPH + Toluate | cytosol | 1.2.1.7 | NZ_AP017305_1_109127_107763 or NZ_AP017305_1_1502109_1500820 or NZ_AP017305_1_5547762_5546326 | -
rxn03934 | H2O + NADP + o-Tolualdehyde ⇌ 2 H+ + NADPH + o-Toluate | cytosol | 1.2.1.7 | NZ_AP017305_1_109127_107763 or NZ_AP017305_1_1502109_1500820 or NZ_AP017305_1_5547762_5546326 | -
rxn03935 | H2O + NADP + m-Tolualdehyde ⇌ 2 H+ + NADPH + m-toluate | cytosol | 1.2.1.7 | NZ_AP017305_1_109127_107763 or NZ_AP017305_1_1502109_1500820 or NZ_AP017305_1_5547762_5546326 | -
3-hydroxybenzaldehyde:NAD+ oxidoreductase | H2O + NAD + 3-Hydroxybenzaldehyde ⇌ 2 H+ + NADH + 3-Hydroxybenzoate | cytosol | 1.2.1.28 | NZ_AP017305_1_109127_107763 or NZ_AP017305_1_5547762_5546326 or NZ_AP017305_1_5583304_5581871 | -

Genes: NZ_AP017305_1_109127_107763, NZ_AP017305_1_5547762_5546326, NZ_AP017305_1_5583304_5581871, NZ_AP017305_1_1502109_1500820